Cardiolipin Biosynthesis CL(11:0/14:0/17:0/i-24:0) (SMP0184026)

Organism: Homo sapiens
Category: Metabolite Pathway / Metabolic

Summary
Cardiolipin (CL) is an important component of the inner mitochondrial membrane where it constitutes about 20% of the total lipid composition. It is essential for the optimal function of numerous enzymes that are involved in mitochondrial energy metabolism (Wikipedia). Cardiolipin biosynthesis occurs mainly in the mitochondria, but there also exists an alternative synthesis route for CDP-diacylglycerol that takes place in the endoplasmic reticulum. This second route may supplement this pathway. All membrane-localized enzymes are coloured dark green in the image. First, dihydroxyacetone phosphate (or glycerone phosphate) from glycolysis is used by the cytosolic enzyme glycerol-3-phosphate dehydrogenase [NAD(+)] to synthesize sn-glycerol 3-phosphate. Second, the mitochondrial outer membrane enzyme glycerol-3-phosphate acyltransferase esterifies an acyl-group to the sn-1 position of sn-glycerol 3-phosphate to form 1-acyl-sn-glycerol 3-phosphate (lysophosphatidic acid or LPA). Third, the enzyme 1-acyl-sn-glycerol-3-phosphate acyltransferase converts LPA into phosphatidic acid (PA or 1,2-diacyl-sn-glycerol 3-phosphate) by esterifying an acyl-group to the sn-2 position of the glycerol backbone. PA is then transferred to the inner mitochondrial membrane to continue cardiolipin synthesis. Fourth, magnesium-dependent phosphatidate cytidylyltransferase catalyzes the conversion of PA into CDP-diacylglycerol. Fifth, CDP-diacylglycerol--glycerol-3-phosphate 3-phosphatidyltransferase synthesizes phosphatidylglycerophosphate (PGP). Sixth, phosphatidylglycerophosphatase and protein-tyrosine phosphatase dephosphorylates PGP to form phosphatidylglycerol (PG). Last, cardiolipin synthase catalyzes the synthesis of cardiolipin by transferring a phosphatidyl group from a second CDP-diacylglycerol to PG. It requires a divalent metal cation cofactor.

References
PMID 16678169, PMID 21173190, PMID 22409430, PMID 18238778, PMID 16460752, PMID 24549054, PMID 7772607, PMID 14702039, PMID 17974005